Butanoate metabolism in an organism or community that the file does not name
Subsystem of 12842 (SBRG/Pseudomonas_putida_GEMs), a genome-scale metabolic model of an organism or community that the file does not name. It holds 4 reactions and 4 genes.
The model file names no subsystems; reactions are grouped by the subsystem or pathway that their identifiers have in BiGG, VMH, KEGG or MetaCyc, so a group may be only a fragment of its pathway.

- Crotonoyl-CoA + H2O <=> (R)-3-Hydroxybutyryl-CoA in the cytosol. 3 hydroxybutyryl CoA dehydratase (EC 4.2.1.55), encoded by PP_4817.
- (R)-3-Hydroxybutanoate + Nicotinamide adenine dinucleotide <=> Acetoacetate + H+ + Nicotinamide adenine dinucleotide - reduced in the cytosol. R 3 HydroxybutanoateNAD oxidoreductase (EC 1.1.1.30), encoded by PP_3073.
- CO2 + H2O <=> H+ + Bicarbonate in the cytosol. HCO3 equilibration reaction (EC 4.2.1.1), encoded by PP_0100.
- 2 H+ + Nicotinamide adenine dinucleotide - reduced + Succinic semialdehyde <=> 4-hydroxybutyrate + Nicotinamide adenine dinucleotide in the cytosol. SSAH, encoded by 4hbD.